A KEGG organism pathway
Organism: Pseudoalteromonas sp. Bsw20308 (Prokaryotes > Bacteria > other Gammaproteobacteria > Pseudoalteromonas)
Projected from a reference pathway through KEGG orthologs, so not all of it need apply to this organism.

## Reactions
Chloroacetic acid => Glycolate. Chloroacetic acid + H2O <=> Glycolate + Hydrochloric acid (R05287, EC 3.8.1.2). Catalysed by 2-haloacid dehalogenase: D172_020260, D172_006925.
trans-3-Chloro-2-propene-1-ol => trans-3-Chloroallyl aldehyde. trans-3-Chloro-2-propene-1-ol + NAD+ <=> trans-3-Chloroallyl aldehyde + NADH + H+ (R05233, EC 1.1.1.1). Catalysed by S-(hydroxymethyl)glutathione dehydrogenase / alcohol dehydrogenase: D172_009630; alcohol dehydrogenase, propanol-preferring: D172_019890.
cis-3-Chloro-2-propene-1-ol => cis-3-Chloroallyl aldehyde. cis-3-Chloro-2-propene-1-ol + NAD+ <=> cis-3-Chloroallyl aldehyde + NADH + H+ (R05234, EC 1.1.1.1). Catalysed by S-(hydroxymethyl)glutathione dehydrogenase / alcohol dehydrogenase: D172_009630; alcohol dehydrogenase, propanol-preferring: D172_019890.

This pathway is Chloroalkane and chloroalkene degradation - Pseudoalteromonas sp. Bsw20308.
KEGG pathway pbw00625
Class: Metabolism > Xenobiotics biodegradation and metabolism
